A KEGG organism pathway
Organism: Cellvibrio sp. KY-GH-1 (Prokaryotes > Bacteria > other Gammaproteobacteria > Cellvibrio) (part 3 of 3)
Genes are placed on KEGG's reference pathway by orthology. The organism may not use every step.

Further reactions
- L-Proline <=> (S)-1-Pyrroline-5-carboxylate. L-Proline + NAD+ <=> (S)-1-Pyrroline-5-carboxylate + NADH + H+ (R01248, EC 1.5.1.2). Catalysed by pyrroline-5-carboxylate reductase: D0C16_16430.
- L-Proline <=> (S)-1-Pyrroline-5-carboxylate. L-Proline + NADP+ <=> (S)-1-Pyrroline-5-carboxylate + NADPH + H+ (R01251, EC 1.5.1.2). Catalysed by pyrroline-5-carboxylate reductase: D0C16_16430.
- L-Proline <=> (S)-1-Pyrroline-5-carboxylate. L-Proline + Quinone <=> (S)-1-Pyrroline-5-carboxylate + Hydroquinone (R01253, EC 1.5.5.2). Catalysed by RHH-type transcriptional regulator, proline utilization regulon repressor / proline dehydrogenase / delta 1-pyrroline-5-carboxylate dehydrogenase: putA (D0C16_22570).
- ATP + Glycerol <=> ADP + sn-Glycerol 3-phosphate (R00847, EC 2.7.1.30). Catalysed by glycerol kinase: D0C16_06150.
- Links Triacylglycerol and 1,2-Diacyl-sn-glycerol. Triacylglycerol + H2O <=> 1,2-Diacyl-sn-glycerol + Fatty acid (R02250, EC 3.1.1.3). Catalysed by triacylglycerol lipase: D0C16_03050, D0C16_23155.
- CDP-diacylglycerol <=> Phosphatidylserine. CDP-diacylglycerol + L-Serine <=> CMP + Phosphatidylserine (R01800, EC 2.7.8.8). Catalysed by CDP-diacylglycerol---serine O-phosphatidyltransferase: pssA (D0C16_19520).
- Phosphatidylserine <=> Phosphatidylethanolamine. Phosphatidylserine <=> Phosphatidylethanolamine + CO2 (R02055, EC 4.1.1.65). Catalysed by phosphatidylserine decarboxylase: psd (D0C16_20085).
- Phosphatidate <=> CDP-diacylglycerol. CTP + Phosphatidate <=> Diphosphate + CDP-diacylglycerol (R01799, EC 2.7.7.41). Catalysed by phosphatidate cytidylyltransferase: D0C16_09245.
- Phosphatidate <=> 1-Acyl-sn-glycerol 3-phosphate. Phosphatidate + CoA <=> 1-Acyl-sn-glycerol 3-phosphate + Acyl-CoA (R02241, EC 2.3.1.51). Catalysed by 1-acyl-sn-glycerol-3-phosphate acyltransferase: D0C16_16635.
- 1,2-Diacyl-sn-glycerol <=> Phosphatidate. ATP + 1,2-Diacyl-sn-glycerol <=> ADP + Phosphatidate (R02240, EC 2.7.1.107). Catalysed by diacylglycerol kinase (ATP): D0C16_06960.
- Phosphatidylcholine <=> (9Z,12Z,15Z)-Octadecatrienoic acid. Phosphatidylcholine + H2O <=> 1-Acyl-sn-glycero-3-phosphocholine + (9Z,12Z,15Z)-Octadecatrienoic acid (R07859, EC 3.1.1.4). Catalysed by phospholipase A1/A2: D0C16_11335.
- Phosphatidylcholine <=> (9Z,12Z,15Z)-Octadecatrienoic acid. Phosphatidylcholine + H2O <=> 2-Acyl-sn-glycero-3-phosphocholine + (9Z,12Z,15Z)-Octadecatrienoic acid (R07860, EC 3.1.1.32). Catalysed by phospholipase A1/A2: D0C16_11335.
- ADP <=> ATP. ATP + NDP <=> ADP + Nucleoside triphosphate (R00331, EC 2.7.4.6). Catalysed by nucleoside-diphosphate kinase: D0C16_05225.
- L-Glutamate 5-semialdehyde <=> L-Glutamyl 5-phosphate. L-Glutamate 5-semialdehyde + Orthophosphate + NADP+ <=> L-Glutamyl 5-phosphate + NADPH + H+ (R03313, EC 1.2.1.41). Catalysed by glutamate-5-semialdehyde dehydrogenase: D0C16_12165.
- N-Acetyl-L-glutamate 5-semialdehyde <=> N-Acetyl-L-glutamate 5-phosphate. N-Acetyl-L-glutamate 5-semialdehyde + Orthophosphate + NADP+ <=> N-Acetyl-L-glutamate 5-phosphate + NADPH + H+ (R03443, EC 1.2.1.38). Catalysed by N-acetyl-gamma-glutamyl-phosphate reductase: D0C16_11820.
- S-Adenosylmethioninamine + Putrescine <=> Spermidine. S-Adenosylmethioninamine + Putrescine <=> 5'-Methylthioadenosine + Spermidine (R01920, EC 2.5.1.16). Catalysed by spermidine synthase: D0C16_04395.
- sn-Glycerol 3-phosphate <=> Glycerone phosphate. sn-Glycerol 3-phosphate + NAD+ <=> Glycerone phosphate + NADH + H+ (R00842, EC 1.1.1.94). Catalysed by glycerol-3-phosphate dehydrogenase (NAD(P)+): D0C16_02745.
- sn-Glycerol 3-phosphate <=> Glycerone phosphate. sn-Glycerol 3-phosphate + NADP+ <=> Glycerone phosphate + NADPH + H+ (R00844, EC 1.1.1.94). Catalysed by glycerol-3-phosphate dehydrogenase (NAD(P)+): D0C16_02745.
- D-Ribulose 5-phosphate <=> D-Xylulose 5-phosphate (R01529, EC 5.1.3.1). Catalysed by ribulose-phosphate 3-epimerase: D0C16_23285.
- 2-Polyprenyl-6-methoxy-1,4-benzoquinone <=> 2-Polyprenyl-3-methyl-6-methoxy-1,4-benzoquinone. 2-Polyprenyl-6-methoxy-1,4-benzoquinone + S-Adenosyl-L-methionine <=> 2-Polyprenyl-3-methyl-6-methoxy-1,4-benzoquinone + S-Adenosyl-L-homocysteine (R08774). Catalysed by demethylmenaquinone methyltransferase / 2-methoxy-6-polyprenyl-1,4-benzoquinol methylase: ubiE.
- 2-Polyprenyl-3-methyl-6-methoxy-1,4-benzoquinone <=> 2-Polyprenyl-3-methyl-5-hydroxy-6-methoxy-1,4-benzoquinone. 2-Polyprenyl-3-methyl-6-methoxy-1,4-benzoquinone + Reduced acceptor + Oxygen <=> 2-Polyprenyl-3-methyl-5-hydroxy-6-methoxy-1,4-benzoquinone + Acceptor + H2O (R08775, EC 1.14.13.-). Catalysed by 3-demethoxyubiquinol 3-hydroxylase: coq7.
- D-Fructose 1,6-bisphosphate <=> Glycerone phosphate + D-Glyceraldehyde 3-phosphate (R01068, EC 4.1.2.13). Catalysed by fructose-bisphosphate aldolase, class II: D0C16_18490.
- D-Glyceraldehyde 3-phosphate <=> Glycerone phosphate (R01015, EC 5.3.1.1). Catalysed by triosephosphate isomerase (TIM): D0C16_09335, D0C16_18495.
- D-Glyceraldehyde 3-phosphate <=> 3-Phospho-D-glyceroyl phosphate. D-Glyceraldehyde 3-phosphate + Orthophosphate + NAD+ <=> 3-Phospho-D-glyceroyl phosphate + NADH + H+ (R01061, EC 1.2.1.12). Catalysed by glyceraldehyde 3-phosphate dehydrogenase (phosphorylating): gap (D0C16_08985).
- D-Glyceraldehyde 3-phosphate + D-Fructose 6-phosphate <=> D-Erythrose 4-phosphate + D-Xylulose 5-phosphate. D-Fructose 6-phosphate + D-Glyceraldehyde 3-phosphate <=> D-Erythrose 4-phosphate + D-Xylulose 5-phosphate (R01067, EC 2.2.1.1). Catalysed by transketolase: tkt (D0C16_15270).
- D-Glyceraldehyde 3-phosphate + Sedoheptulose 7-phosphate <=> D-Xylulose 5-phosphate + D-Ribose 5-phosphate. Sedoheptulose 7-phosphate + D-Glyceraldehyde 3-phosphate <=> D-Ribose 5-phosphate + D-Xylulose 5-phosphate (R01641, EC 2.2.1.1). Catalysed by transketolase: tkt.
- D-Ribose 5-phosphate <=> 5-Phospho-alpha-D-ribose 1-diphosphate. ATP + D-Ribose 5-phosphate <=> AMP + 5-Phospho-alpha-D-ribose 1-diphosphate (R01049, EC 2.7.6.1). Catalysed by ribose-phosphate pyrophosphokinase: D0C16_12410.
- D-Ribose 5-phosphate <=> D-Ribulose 5-phosphate (R01056, EC 5.3.1.6). Catalysed by ribose 5-phosphate isomerase A: rpiA (D0C16_15145).
- D-Glyceraldehyde 3-phosphate + Sedoheptulose 7-phosphate <=> D-Erythrose 4-phosphate + D-Fructose 6-phosphate. Sedoheptulose 7-phosphate + D-Glyceraldehyde 3-phosphate <=> D-Erythrose 4-phosphate + D-Fructose 6-phosphate (R08575, EC 2.2.1.2). Catalysed by transaldolase: tal (D0C16_05165).
- D-Fructose 6-phosphate <=> D-Fructose 1,6-bisphosphate. D-Fructose 1,6-bisphosphate + H2O <=> D-Fructose 6-phosphate + Orthophosphate (R00762, EC 3.1.3.11). Catalysed by fructose-1,6-bisphosphatase I: D0C16_18485.
- 2-Oxoadipate <=> Glutaryl-CoA. 2-Oxoadipate + CoA + NAD+ <=> Glutaryl-CoA + CO2 + NADH + H+ (R01933, EC 1.2.1.-). Catalysed by dihydrolipoyl dehydrogenase: lpdA; 2-oxoglutarate dehydrogenase E2 component (dihydrolipoamide succinyltransferase): D0C16_01825.
- Indole <=> L-Tryptophan. L-Serine + Indole <=> L-Tryptophan + H2O (R00674, EC 4.2.1.20). Catalysed by tryptophan synthase alpha chain: D0C16_06050; tryptophan synthase beta chain: trpB.
- Urea <=> Urea-1-carboxylate. ATP + Urea + HCO3- <=> ADP + Orthophosphate + Urea-1-carboxylate (R00774, EC 6.3.4.6). Catalysed by urea/guanidine carboxylase: uca (D0C16_11380), uca (D0C16_22005).
- Urea-1-carboxylate <=> CO2. Urea-1-carboxylate + H2O <=> 2 CO2 + 2 Ammonia (R00005, EC 3.5.1.54). Catalysed by allophanate hydrolase: atzF (D0C16_22010).
- L-Arginine <=> Agmatine. L-Arginine <=> Agmatine + CO2 (R00566, EC 4.1.1.19). Catalysed by arginine decarboxylase: D0C16_18435; arginine decarboxylase: D0C16_01855.
- Agmatine <=> N1-[(S)-3-amino-3-carboxypropyl]agmatine. N1-[(S)-3-amino-3-carboxypropyl]agmatine + NADP+ + H2O <=> Agmatine + L-Aspartate 4-semialdehyde + NADPH + H+ (R13291, EC 1.5.1.55). Catalysed by carboxyaminopropylagmatine dehydrogenase: D0C16_01860.
- N1-[(S)-3-amino-3-carboxypropyl]agmatine <=> N1-(3-Aminopropyl)agmatine. N1-[(S)-3-amino-3-carboxypropyl]agmatine <=> N1-(3-Aminopropyl)agmatine + CO2 (R13284, EC 4.1.1.127). Catalysed by carboxyaminopropylagmatine decarboxylase: nspC (D0C16_01865).
- Isocitrate <=> 2-Oxoglutarate. Isocitrate + NAD+ <=> 2-Oxoglutarate + CO2 + NADH + H+ (R00709, EC 1.1.1.41). Catalysed by isocitrate dehydrogenase (NAD+): D0C16_04400.
- Isocitrate <=> Oxalosuccinate. Isocitrate + NADP+ <=> Oxalosuccinate + NADPH + H+ (R01899, EC 1.1.1.42). Catalysed by isocitrate dehydrogenase: D0C16_23685.
- Oxalosuccinate <=> 2-Oxoglutarate. Oxalosuccinate <=> 2-Oxoglutarate + CO2 (R00268, EC 1.1.1.42). Catalysed by isocitrate dehydrogenase: D0C16_23685.
- (S)-Malate <=> Fumarate. (S)-Malate <=> Fumarate + H2O (R01082, EC 4.2.1.2). Catalysed by fumarate hydratase, class I: D0C16_23390; fumarate hydratase, class II: D0C16_01930.
- D-Glucose 1-phosphate <=> alpha-D-Glucose 6-phosphate (R00959, EC 5.4.2.2). Catalysed by phosphoglucomutase: D0C16_03100; phosphomannomutase / phosphoglucomutase: D0C16_16250.
- alpha-D-Glucose 6-phosphate <=> beta-D-Glucose 6-phosphate (R02739, EC 5.1.3.15, 5.3.1.9). Catalysed by glucose-6-phosphate 1-epimerase: D0C16_04210; glucose-6-phosphate isomerase: D0C16_09010.
- beta-D-Glucose 6-phosphate <=> D-Glucono-1,5-lactone 6-phosphate. beta-D-Glucose 6-phosphate + NADP+ <=> D-Glucono-1,5-lactone 6-phosphate + NADPH + H+ (R02736, EC 1.1.1.363, 1.1.1.49). Catalysed by glucose-6-phosphate 1-dehydrogenase: zwf (D0C16_09000).
- D-Glucono-1,5-lactone 6-phosphate <=> 6-Phospho-D-gluconate. D-Glucono-1,5-lactone 6-phosphate + H2O <=> 6-Phospho-D-gluconate (R02035, EC 3.1.1.31). Catalysed by 6-phosphogluconolactonase: pgl (D0C16_08995).
- 6-Phospho-D-gluconate <=> D-Ribulose 5-phosphate. 6-Phospho-D-gluconate + NADP+ <=> D-Ribulose 5-phosphate + CO2 + NADPH + H+ (R01528, EC 1.1.1.44). Catalysed by 6-phosphogluconate dehydrogenase: gnd (D0C16_20430).
- 6-Phospho-D-gluconate <=> D-Ribulose 5-phosphate. 6-Phospho-D-gluconate + NAD+ <=> D-Ribulose 5-phosphate + CO2 + NADH + H+ (R10221, EC 1.1.1.343). Catalysed by 6-phosphogluconate dehydrogenase: gnd.
- beta-D-Glucose 6-phosphate <=> D-Glucono-1,5-lactone 6-phosphate. beta-D-Glucose 6-phosphate + NAD+ <=> D-Glucono-1,5-lactone 6-phosphate + NADH + H+ (R10907, EC 1.1.1.363). Catalysed by glucose-6-phosphate 1-dehydrogenase: zwf.
- alpha-D-Glucose 6-phosphate <=> beta-D-Fructose 6-phosphate (R02740, EC 5.3.1.9). Catalysed by glucose-6-phosphate isomerase: D0C16_09010.
- alpha-D-Glucose 6-phosphate <=> D-Fructose 6-phosphate (R13199, EC 5.3.1.9). Catalysed by glucose-6-phosphate isomerase: D0C16_09010.
- D-Glucose 1-phosphate <=> D-Glucose 6-phosphate (R08639, EC 5.4.2.2). Catalysed by phosphoglucomutase: D0C16_03100; phosphomannomutase / phosphoglucomutase: D0C16_16250.
- D-Glucose 6-phosphate <=> D-Glucose. ATP + D-Glucose <=> ADP + D-Glucose 6-phosphate (R00299, EC 2.7.1.2). Catalysed by glucokinase: glk (D0C16_05130).
- D-Glucono-1,5-lactone <=> D-Gluconic acid. D-Glucono-1,5-lactone + H2O <=> D-Gluconic acid (R01519, EC 3.1.1.17). Catalysed by gluconolactonase: D0C16_00475, D0C16_02490, D0C16_04725, D0C16_18850.
- D-Gluconic acid <=> 6-Phospho-D-gluconate. ATP + D-Gluconic acid <=> ADP + 6-Phospho-D-gluconate (R01737, EC 2.7.1.12). Catalysed by gluconokinase: D0C16_11995.
- D-Glucose <=> D-Glucono-1,5-lactone. D-Glucose + Ubiquinone <=> D-Glucono-1,5-lactone + Ubiquinol (R06620, EC 1.1.5.2). Catalysed by quinoprotein glucose dehydrogenase: D0C16_03500.
- D-Glucose 6-phosphate <=> D-Fructose 6-phosphate (R00771, EC 5.3.1.9). Catalysed by glucose-6-phosphate isomerase: D0C16_09010.
- 1D-myo-Inositol 3-phosphate <=> myo-Inositol. 1D-myo-Inositol 3-phosphate + H2O <=> myo-Inositol + Orthophosphate (R01187, EC 3.1.3.25). Catalysed by myo-inositol-1(or 4)-monophosphatase: D0C16_05280.
- Starch <=> D-Glucose 1-phosphate. Starch + Orthophosphate <=> Amylose + D-Glucose 1-phosphate (R02111, EC 2.4.1.1). Catalysed by glycogen phosphorylase: glgP (D0C16_07605); 4-alpha-glucanotransferase: malQ (D0C16_03735); pullulanase: D0C16_19905.
- L-Homoserine <=> O-Succinyl-L-homoserine. Succinyl-CoA + L-Homoserine <=> CoA + O-Succinyl-L-homoserine (R01777, EC 2.3.1.46). Catalysed by homoserine O-acetyltransferase/O-succinyltransferase: D0C16_16315.
- Succinate <=> Succinyl-CoA. ATP + Succinate + CoA <=> ADP + Orthophosphate + Succinyl-CoA (R00405, EC 6.2.1.5). Catalysed by succinyl-CoA synthetase alpha subunit: D0C16_01840; succinyl-CoA synthetase beta subunit: D0C16_01835.
- Succinate <=> Fumarate. Quinone + Succinate <=> Hydroquinone + Fumarate (R02164, EC 1.3.5.1). Catalysed by succinate dehydrogenase flavoprotein subunit: D0C16_01810; succinate dehydrogenase iron-sulfur subunit: D0C16_01815; succinate dehydrogenase cytochrome b subunit: sdhC (D0C16_01800); succinate dehydrogenase membrane anchor subunit: sdhD (D0C16_01805).
- L-Threonine <=> 2-Oxobutanoate. L-Threonine <=> 2-Oxobutanoate + Ammonia (R00996, EC 4.3.1.19). Catalysed by threonine dehydratase: ilvA.
- Fe-coproporphyrin III <=> Coproporphyrin III. Fe-coproporphyrin III + 2 H+ <=> Coproporphyrin III + Fe2+ (R11329, EC 4.99.1.9). Catalysed by protoporphyrin/coproporphyrin ferrochelatase: D0C16_19015.
- Aminofructose 6-phosphate <=> Iminoerythrose 4-phosphate. Aminofructose 6-phosphate + D-Ribose 5-phosphate <=> Iminoerythrose 4-phosphate + Sedoheptulose 7-phosphate (R06590, EC 2.2.1.1). Catalysed by transketolase: tkt.
- AMP <=> ADP. ATP + AMP <=> 2 ADP (R00127, EC 2.7.4.3). Catalysed by adenylate kinase: D0C16_04965.
- IMP <=> 1-(5'-Phosphoribosyl)-5-formamido-4-imidazolecarboxamide. IMP + H2O <=> 1-(5'-Phosphoribosyl)-5-formamido-4-imidazolecarboxamide (R01127, EC 3.5.4.10). Catalysed by phosphoribosylaminoimidazolecarboxamide formyltransferase / IMP cyclohydrolase: purH (D0C16_22695).
- IMP <=> Xanthosine 5'-phosphate. IMP + NAD+ + H2O <=> Xanthosine 5'-phosphate + NADH + H+ (R01130, EC 1.1.1.205). Catalysed by IMP dehydrogenase: D0C16_05320.
- Xanthosine 5'-phosphate <=> Xanthine. Xanthosine 5'-phosphate + Diphosphate <=> Xanthine + 5-Phospho-alpha-D-ribose 1-diphosphate (R02142, EC 2.4.2.8). Catalysed by hypoxanthine phosphoribosyltransferase: D0C16_05990.
- Xanthosine 5'-phosphate <=> Xanthosine. Xanthosine 5'-phosphate + H2O <=> Xanthosine + Orthophosphate (R02719, EC 3.1.3.5). Catalysed by 5'-nucleotidase: D0C16_02795, D0C16_21135.
- Xanthosine <=> Xanthine. Xanthosine + Orthophosphate <=> Xanthine + alpha-D-Ribose 1-phosphate (R02297, EC 2.4.2.1). Catalysed by purine/pyrimidine-nucleoside phosphorylase: D0C16_02690.
- Sulfate <=> Adenylyl sulfate. ATP + Sulfate <=> Diphosphate + Adenylyl sulfate (R00529, EC 2.7.7.4). Catalysed by bifunctional enzyme CysN/CysC: cysC (D0C16_15825); sulfate adenylyltransferase subunit 1: cysN (D0C16_03225); sulfate adenylyltransferase subunit 2: cysD (D0C16_03220).
- N-Acetylornithine <=> L-Ornithine. N-Acetylornithine + H2O <=> Acetate + L-Ornithine (R00669, EC 3.5.1.16). Catalysed by acetylornithine deacetylase: D0C16_14415.
- Ethanol <=> Acetaldehyde. Ethanol + NAD+ <=> Acetaldehyde + NADH + H+ (R00754, EC 1.1.1.1). Catalysed by S-(hydroxymethyl)glutathione dehydrogenase / alcohol dehydrogenase: D0C16_15335.
- 5-Phosphoribosylamine <=> 5-Phospho-alpha-D-ribose 1-diphosphate. 5-Phosphoribosylamine + Diphosphate + L-Glutamate <=> L-Glutamine + 5-Phospho-alpha-D-ribose 1-diphosphate + H2O (R01072, EC 2.4.2.14). Catalysed by amidophosphoribosyltransferase: D0C16_06025.
- L-Leucine <=> 4-Methyl-2-oxopentanoate. L-Leucine + 2-Oxoglutarate <=> 4-Methyl-2-oxopentanoate + L-Glutamate (R01090, EC 2.6.1.42). Catalysed by branched-chain amino acid aminotransferase: ilvE, D0C16_14660.
- Butanoyl-CoA <=> Crotonoyl-CoA. Butanoyl-CoA + NAD+ <=> Crotonoyl-CoA + NADH + H+ (R01171, EC 1.3.1.44). Catalysed by enoyl-[acyl-carrier protein] reductase / trans-2-enoyl-CoA reductase (NAD+): D0C16_07165.
- alpha-D-Glucose <=> beta-D-Glucose (R01602, EC 5.1.3.3). Catalysed by aldose 1-epimerase: D0C16_20990.
- beta-D-Glucose <=> beta-D-Glucose 6-phosphate. ATP + beta-D-Glucose <=> ADP + beta-D-Glucose 6-phosphate (R01600, EC 2.7.1.2). Catalysed by glucokinase: glk.
- Apo-[acyl-carrier protein] <=> Acyl-carrier protein. CoA + Apo-[acyl-carrier protein] <=> Adenosine 3',5'-bisphosphate + Acyl-carrier protein (R01625, EC 2.7.8.7). Catalysed by enterobactin synthetase component D / holo-[acyl-carrier protein] synthase: D0C16_14830.
- alpha-D-Glucose <=> alpha-D-Glucose 6-phosphate. ATP + alpha-D-Glucose <=> ADP + alpha-D-Glucose 6-phosphate (R01786, EC 2.7.1.2). Catalysed by glucokinase: glk.
- (S)-3-Hydroxybutanoyl-CoA <=> Acetoacetyl-CoA. (S)-3-Hydroxybutanoyl-CoA + NAD+ <=> Acetoacetyl-CoA + NADH + H+ (R01975, EC 1.1.1.35). Catalysed by 3-hydroxyacyl-CoA dehydrogenase / enoyl-CoA hydratase / 3-hydroxybutyryl-CoA epimerase / enoyl-CoA isomerase: fadB (D0C16_02585).
- N-Acetylornithine <=> N-Acetyl-L-glutamate 5-semialdehyde. N-Acetylornithine + 2-Oxoglutarate <=> N-Acetyl-L-glutamate 5-semialdehyde + L-Glutamate (R02283, EC 2.6.1.11). Catalysed by acetylornithine/N-succinyldiaminopimelate aminotransferase: D0C16_22160.
- Bilirubin beta-diglucuronide <=> D-Urobilinogen. Bilirubin beta-diglucuronide + 2 H2O + 3 Reduced acceptor <=> D-Urobilinogen + 2 D-Glucuronate + 3 Acceptor (R04979, EC 3.2.1.31). Catalysed by beta-glucuronidase: D0C16_21035.
- Prunasin <=> Mandelonitrile. Prunasin + H2O <=> Mandelonitrile + D-Glucose (R02558, EC 3.2.1.21). Catalysed by beta-glucosidase: D0C16_05125, D0C16_09710, D0C16_11045, D0C16_11195, D0C16_15210, D0C16_18225, D0C16_20670, D0C16_23325.
- Prunasin <=> Amygdalin. Prunasin + D-Glucose <=> Amygdalin + H2O (R02985, EC 3.2.1.21). Catalysed by beta-glucosidase: D0C16_05125, D0C16_09710, D0C16_11045, D0C16_11195, D0C16_15210, D0C16_18225, D0C16_20670, D0C16_23325.
- (S)-3-Hydroxybutanoyl-CoA <=> Crotonoyl-CoA. (S)-3-Hydroxybutanoyl-CoA <=> Crotonoyl-CoA + H2O (R03026, EC 4.2.1.17). Catalysed by 3-hydroxyacyl-CoA dehydrogenase / enoyl-CoA hydratase / 3-hydroxybutyryl-CoA epimerase / enoyl-CoA isomerase: fadB.
- 5-Phosphoribosylamine <=> 5'-Phosphoribosylglycinamide. ATP + 5-Phosphoribosylamine + Glycine <=> ADP + Orthophosphate + 5'-Phosphoribosylglycinamide (R04144, EC 6.3.4.13). Catalysed by phosphoribosylamine---glycine ligase: D0C16_22690.
- 5'-Phosphoribosylglycinamide <=> 5'-Phosphoribosyl-N-formylglycinamide. 10-Formyltetrahydrofolate + 5'-Phosphoribosylglycinamide <=> Tetrahydrofolate + 5'-Phosphoribosyl-N-formylglycinamide (R04325, EC 2.1.2.2). Catalysed by phosphoribosylglycinamide formyltransferase 1: D0C16_00835.
- 5'-Phosphoribosyl-N-formylglycinamide <=> 2-(Formamido)-N1-(5'-phosphoribosyl)acetamidine. ATP + 5'-Phosphoribosyl-N-formylglycinamide + L-Glutamine + H2O <=> ADP + Orthophosphate + 2-(Formamido)-N1-(5'-phosphoribosyl)acetamidine + L-Glutamate (R04463, EC 6.3.5.3). Catalysed by phosphoribosylformylglycinamidine synthase: D0C16_00060.
- 2-(Formamido)-N1-(5'-phosphoribosyl)acetamidine <=> Aminoimidazole ribotide. ATP + 2-(Formamido)-N1-(5'-phosphoribosyl)acetamidine <=> ADP + Orthophosphate + Aminoimidazole ribotide (R04208, EC 6.3.3.1). Catalysed by phosphoribosylformylglycinamidine cyclo-ligase: D0C16_00840.
- Aminoimidazole ribotide <=> 5-Carboxyamino-1-(5-phospho-D-ribosyl)imidazole. ATP + Aminoimidazole ribotide + HCO3- <=> ADP + Orthophosphate + 5-Carboxyamino-1-(5-phospho-D-ribosyl)imidazole (R07404, EC 6.3.4.18). Catalysed by 5-(carboxyamino)imidazole ribonucleotide synthase: D0C16_11160.
- 5-Carboxyamino-1-(5-phospho-D-ribosyl)imidazole <=> 1-(5-Phospho-D-ribosyl)-5-amino-4-imidazolecarboxylate (R07405, EC 5.4.99.18). Catalysed by 5-(carboxyamino)imidazole ribonucleotide mutase: purE (D0C16_11155).
- 1-(5-Phospho-D-ribosyl)-5-amino-4-imidazolecarboxylate <=> 1-(5'-Phosphoribosyl)-5-amino-4-(N-succinocarboxamide)-imidazole. ATP + 1-(5-Phospho-D-ribosyl)-5-amino-4-imidazolecarboxylate + L-Aspartate <=> ADP + Orthophosphate + 1-(5'-Phosphoribosyl)-5-amino-4-(N-succinocarboxamide)-imidazole (R04591, EC 6.3.2.6). Catalysed by phosphoribosylaminoimidazole-succinocarboxamide synthase: D0C16_22275.
- 1-(5'-Phosphoribosyl)-5-amino-4-(N-succinocarboxamide)-imidazole <=> 1-(5'-Phosphoribosyl)-5-amino-4-imidazolecarboxamide. 1-(5'-Phosphoribosyl)-5-amino-4-(N-succinocarboxamide)-imidazole <=> Fumarate + 1-(5'-Phosphoribosyl)-5-amino-4-imidazolecarboxamide (R04559, EC 4.3.2.2). Catalysed by adenylosuccinate lyase: D0C16_01735.
- 1-(5'-Phosphoribosyl)-5-amino-4-imidazolecarboxamide <=> 1-(5'-Phosphoribosyl)-5-formamido-4-imidazolecarboxamide. 10-Formyltetrahydrofolate + 1-(5'-Phosphoribosyl)-5-amino-4-imidazolecarboxamide <=> Tetrahydrofolate + 1-(5'-Phosphoribosyl)-5-formamido-4-imidazolecarboxamide (R04560, EC 2.1.2.3). Catalysed by phosphoribosylaminoimidazolecarboxamide formyltransferase / IMP cyclohydrolase: purH.
- (2S,3S)-3-Hydroxy-2-methylbutanoyl-CoA <=> 2-Methylacetoacetyl-CoA. (2S,3S)-3-Hydroxy-2-methylbutanoyl-CoA + NAD+ <=> 2-Methylacetoacetyl-CoA + NADH + H+ (R04203, EC 1.1.1.35). Catalysed by 3-hydroxyacyl-CoA dehydrogenase / enoyl-CoA hydratase / 3-hydroxybutyryl-CoA epimerase / enoyl-CoA isomerase: fadB.
- (2S,3S)-3-Hydroxy-2-methylbutanoyl-CoA <=> 2-Methylbut-2-enoyl-CoA. (2S,3S)-3-Hydroxy-2-methylbutanoyl-CoA <=> 2-Methylbut-2-enoyl-CoA + H2O (R04204, EC 4.2.1.17). Catalysed by 3-hydroxyacyl-CoA dehydrogenase / enoyl-CoA hydratase / 3-hydroxybutyryl-CoA epimerase / enoyl-CoA isomerase: fadB.
- 2-Octaprenyl-6-methoxy-1,4-benzoquinone <=> 2-Octaprenyl-3-methyl-6-methoxy-1,4-benzoquinone. 2-Octaprenyl-6-methoxy-1,4-benzoquinone + S-Adenosyl-L-methionine <=> 2-Octaprenyl-3-methyl-6-methoxy-1,4-benzoquinone + S-Adenosyl-L-homocysteine (R04990). Catalysed by demethylmenaquinone methyltransferase / 2-methoxy-6-polyprenyl-1,4-benzoquinol methylase: ubiE.
- 2-Octaprenyl-3-methyl-5-hydroxy-6-methoxy-1,4-benzoquinone <=> Ubiquinone-8. 2-Octaprenyl-3-methyl-5-hydroxy-6-methoxy-1,4-benzoquinone + S-Adenosyl-L-methionine <=> Ubiquinone-8 + S-Adenosyl-L-homocysteine (R05614, EC 2.1.1.64). Catalysed by 2-polyprenyl-6-hydroxyphenyl methylase / 3-demethylubiquinone-9 3-methyltransferase: ubiG.
- UDP-glucose <=> D-Glucose 1-phosphate. UTP + D-Glucose 1-phosphate <=> Diphosphate + UDP-glucose (R00289, EC 2.7.7.9). Catalysed by UTP--glucose-1-phosphate uridylyltransferase: galU (D0C16_03250).
- D-Fructose <=> D-Fructose 6-phosphate. ATP + D-Fructose <=> ADP + D-Fructose 6-phosphate (R00760, EC 2.7.1.4). Catalysed by fructokinase: D0C16_22330, D0C16_23110.
- Sucrose <=> D-Fructose. Sucrose + H2O <=> D-Fructose + D-Glucose (R00801, EC 3.2.1.20, 3.2.1.26). Catalysed by alpha-glucosidase: D0C16_00370, D0C16_19875, D0C16_19895, D0C16_20360, D0C16_20820, D0C16_21010; beta-fructofuranosidase: D0C16_22325.
- Enzyme N6-(dihydrolipoyl)lysine + NAD+ <=> Enzyme N6-(lipoyl)lysine + NADH + H+ (R07618, EC 1.8.1.4). Catalysed by dihydrolipoyl dehydrogenase: lpdA.

Other genes on the map
- plsX (D0C16_02135): phosphate acyltransferase PlsX [K03621; EC 2.3.1.274]
- D0C16_02045: acyltransferase [K12251; EC 3.5.1.53]
- D0C16_04560: SCP2 domain-containing protein [K24843]

This pathway is Biosynthesis of secondary metabolites - Cellvibrio sp. KY-GH-1.
KEGG pathway ceg01110

Modules complete in this genome
- Valine/isoleucine biosynthesis, pyruvate => valine / 2-oxobutanoate => isoleucine (M00019)
- Cysteine biosynthesis, serine => cysteine (M00021)
- Shikimate pathway, phosphoenolpyruvate + erythrose-4P => chorismate (M00022)
- Tryptophan biosynthesis, chorismate => tryptophan (M00023)
- Histidine biosynthesis, PRPP => histidine (M00026)
- Threonine biosynthesis, aspartate => homoserine => threonine (M00018)
- Heme biosynthesis, plants and bacteria, glutamate => heme (M00121)
- Leucine biosynthesis, 2-oxoisovalerate => 2-oxoisocaproate (M00432)
- Siroheme biosynthesis, glutamyl-tRNA => siroheme (M00846)
- dTDP-L-Rha biosynthesis, Glc-1P => dTDP-L-Rha (M00793)
- Ubiquinone biosynthesis, O2-independent, prokaryotes, chorismate (+ polyprenyl-PP) => ubiquinol (M00989)
